De Novo Triacylglycerol Biosynthesis TG(i-21:0/i-24:0/19:0) (SMP0148727)

Organism: Mus musculus
Category: Metabolite Pathway / Metabolic

Description
A triglyceride (TG, triacylglycerol, TAG, or triacylglyceride) is an ester derived from glycerol and three fatty acids. Triglycerides are the main constituents of body fat in humans and other animals, as well as vegetable fat. They are also present in the blood to enable the bidirectional transference of adipose fat and blood glucose from the liver, and are a major component of human skin oils. (Wikipedia) De novo biosynthesis of triglycerides is also known as the phosphatidic acid pathway, and it is mainly associated with the liver and adipose tissue. All membrane-localized enzymes are coloured dark green in the image. First, dihydroxyacetone phosphate (or glycerone phosphate) from glycolysis is used by the cytosolic enzyme glycerol-3-phosphate dehydrogenase [NAD(+)] to synthesize sn-glycerol 3-phosphate. Second, the mitochondrial outer membrane enzyme glycerol-3-phosphate acyltransferase esterifies an acyl-group to the sn-1 position of sn-glycerol 3-phosphate to form 1-acyl-sn-glycerol 3-phosphate (lysophosphatidic acid or LPA). The next three steps are localized to the endoplasmic reticulum membrane. The enzyme 1-acyl-sn-glycerol-3-phosphate acyltransferase converts LPA into phosphatidic acid (1,2-diacyl-sn-glycerol 3-phosphate) by esterifying an acyl-group to the sn-2 position of the glycerol backbone. Next, magnesium-dependent phosphatidate phosphatase catalyzes the conversion of phosphatidic acid into diacylglycerol. Last, the enzyme diacylglycerol O-acyltransferase synthesizes triacylglycerol from diacylglycerol and a fatty acyl-CoA.

Proteins
Glycerol-3-phosphate dehydrogenase [NAD(+)], cytoplasmic (Gpd1, P13707)

Metabolites
Coenzyme A; DG(i-21:0/i-24:0/0:0); Dihydroxyacetone phosphate; Glycerol 3-phosphate; Hydrogen Ion; Isoheneicosanoyl-CoA; Isotetracosanoyl-CoA; LysoPA(i-21:0/0:0); NAD; NADH; Nonadecanoyl-CoA; PA(i-21:0/i-24:0); Phosphate; TG(i-21:0/i-24:0/19:0); Water

Reactions among these elements
1. Dihydroxyacetone phosphate + NADH => Glycerol 3-phosphate + NAD; enzyme: Glycerol-3-phosphate dehydrogenase [NAD(+)], cytoplasmic (Gpd1)
2. Isoheneicosanoyl-CoA + Glycerol 3-phosphate => Coenzyme A + LysoPA(i-21:0/0:0); enzyme: Glycerol-3-phosphate acyltransferase (Gpam)
3. LysoPA(i-21:0/0:0) + Isotetracosanoyl-CoA => Coenzyme A + PA(i-21:0/i-24:0); enzyme: 1-Acyl-sn-glycerol-3-phosphate acyltransferase (Agpat2)
4. PA(i-21:0/i-24:0) + Water => DG(i-21:0/i-24:0/0:0) + Phosphate; enzyme: Phosphatidate phosphatase (Lpin1)
5. DG(i-21:0/i-24:0/0:0) + Nonadecanoyl-CoA => TG(i-21:0/i-24:0/19:0) + Coenzyme A; enzyme: Diacylglycerol O-acyltransferase

References
PMID 3027100, PMID 3755721, PMID 3015943, PMID 1721057, PMID 16682971, PMID 16141072, PMID 9299423, PMID 14656967, PMID 15367102, PMID 11792863, PMID 11138012, PMID 9789033